Microbial metabolism in diverse environments - Cupriavidus pinatubonensis JMP134 (part 2 of 4)
KEGG pathway reu01120
Organism: Cupriavidus pinatubonensis JMP134 (Prokaryotes > Bacteria > Betaproteobacteria > Cupriavidus)
Genes are placed on KEGG's reference pathway by orthology. The organism may not use every step.

Phenylacetate degradation, phenylaxetate => acetyl-CoA/succinyl-CoA (module M00878, partly present):
3. 2-(1,2-Epoxy-1,2-dihydrophenyl)acetyl-CoA <=> 2-Oxepin-2(3H)-ylideneacetyl-CoA (R09837, EC 5.3.3.18). Catalysed by 2-(1,2-epoxy-1,2-dihydrophenyl)acetyl-CoA isomerase: Reut_A3015, Reut_A3282.
4. 2-Oxepin-2(3H)-ylideneacetyl-CoA <=> 3-Oxo-5,6-dehydrosuberyl-CoA semialdehyde. Reaction R09836. No gene is listed for this step.
5. 3-Oxo-5,6-dehydrosuberyl-CoA semialdehyde <=> 3-Oxo-5,6-dehydrosuberyl-CoA. Reaction R09820. No gene is listed for this step.
6. 3-Oxo-5,6-dehydrosuberyl-CoA <=> 5-Carboxy-2-pentenoyl-CoA. 3-Oxo-5,6-dehydrosuberyl-CoA + CoA <=> 5-Carboxy-2-pentenoyl-CoA + Acetyl-CoA (R09839, EC 2.3.1.223). Catalysed by 2-(1,2-epoxy-1,2-dihydrophenyl)acetyl-CoA isomerase: Reut_A3015, Reut_A3282.
7. 5-Carboxy-2-pentenoyl-CoA <=> (3S)-3-Hydroxyadipyl-CoA. 5-Carboxy-2-pentenoyl-CoA + H2O <=> (3S)-3-Hydroxyadipyl-CoA (R06942, EC 4.2.1.17). Catalysed by enoyl-CoA hydratase: Reut_A3010.
8. (3S)-3-Hydroxyadipyl-CoA <=> 3-Oxoadipyl-CoA. (3S)-3-Hydroxyadipyl-CoA + NAD+ <=> 3-Oxoadipyl-CoA + NADH + H+ (R06941, EC 1.1.1.157). Catalysed by 3-hydroxybutyryl-CoA dehydrogenase: Reut_A0255, Reut_A1010, Reut_B3956, Reut_C6280, Reut_C6369.
9. 3-Oxoadipyl-CoA <=> Succinyl-CoA. Succinyl-CoA + Acetyl-CoA <=> CoA + 3-Oxoadipyl-CoA (R00829, EC 2.3.1.16, 2.3.1.174). Catalysed by acetyl-CoA acyltransferase: Reut_A0448, Reut_A1407, Reut_A1565, Reut_A1572, Reut_A1669, Reut_B3611, Reut_C6062; 3-oxoadipyl-CoA thiolase: Reut_B5587.

Denitrification, nitrate => nitrogen (module M00529, partly present):
1. Nitrate <=> Nitrite. Reaction R00798 (Reut_B5002, Reut_B5003, Reut_B4863, Reut_B5005, Reut_B4763, Reut_B4764), as in step 1 of module M00530.
* Alternative to step 1: Nitrate => Nitrite. Reaction R03071 (Reut_B4763), as in step 1 of module M00530.
2. Nitrite <=> Nitric oxide. Nitric oxide + H2O + Ferricytochrome c <=> Nitrite + Ferrocytochrome c + H+ (R00783, EC 1.7.2.1). Catalysed by nitrite reductase (NO-forming) / hydroxylamine reductase: Reut_B5010. Alternatively: Nitric oxide + H2O + Oxidized azurin <=> Nitrite + Reduced azurin + H+ (R00785, EC 1.7.2.1). Catalysed by nitrite reductase (NO-forming) / hydroxylamine reductase: Reut_B5010.
3. Nitric oxide <=> Nitrous oxide. 2 Nitric oxide + 2 Ferrocytochrome c + 2 H+ <=> Nitrous oxide + 2 Ferricytochrome c + H2O (R00294, EC 1.7.2.5). Catalysed by nitric oxide reductase subunit B: Reut_B5055.
4. Nitrous oxide <=> Nitrogen. Reaction R02804. No gene is listed for this step.

Benzoate degradation, cyclohexanecarboxylic acid =>pimeloyl-CoA (module M00540, partly present):
1. Cyclohexane-1-carboxylate <=> Cyclohexane-1-carbonyl-CoA. Cyclohexane-1-carboxylate + CoA + ATP <=> Cyclohexane-1-carbonyl-CoA + AMP + Diphosphate (R05620, EC 6.2.1.-). Catalysed by cyclohexanecarboxylate-CoA ligase: Reut_B3918.
2. Cyclohexane-1-carbonyl-CoA <=> Cyclohex-1-ene-1-carbonyl-CoA. Cyclohexane-1-carbonyl-CoA + Acceptor <=> Cyclohex-1-ene-1-carbonyl-CoA + Reduced acceptor (R05619, EC 1.3.-.-). Catalysed by cyclohexanecarboxyl-CoA dehydrogenase: Reut_B3917.
3. Cyclohex-1-ene-1-carbonyl-CoA <=> 2-Hydroxycyclohexane-1-carbonyl-CoA. Reaction R05600. No gene is listed for this step.
4. 2-Hydroxycyclohexane-1-carbonyl-CoA <=> 2-Oxocyclohexane-1-carbonyl-CoA. 2-Hydroxycyclohexane-1-carbonyl-CoA + NAD+ <=> 2-Oxocyclohexane-1-carbonyl-CoA + NADH + H+ (R05582, EC 1.1.1.-). Catalysed by 2-hydroxycyclohexanecarboxyl-CoA dehydrogenase: Reut_A1828, Reut_B3915, Reut_C6108.
5. 2-Oxocyclohexane-1-carbonyl-CoA <=> Pimeloyl-CoA. 2-Oxocyclohexane-1-carbonyl-CoA + H2O <=> Pimeloyl-CoA (R05592, EC 3.1.2.-). Catalysed by 2-ketocyclohexanecarboxyl-CoA hydrolase: Reut_B3916, Reut_C6107.

Galacturonate degradation, bacteria, galacturonate => pyruvate + glyceraldehyde-3P (module M00631, partly present):
1. D-Galacturonate <=> D-Tagaturonate. Reaction R01983. No gene is listed for this step.
2. D-Tagaturonate <=> D-Altronate. Reaction R02555. No gene is listed for this step.
3. D-Altronate <=> 2-Dehydro-3-deoxy-D-gluconate. D-Altronate <=> 2-Dehydro-3-deoxy-D-gluconate + H2O (R01540, EC 4.2.1.7). Catalysed by altronate dehydratase small subunit: Reut_B5297, Reut_C6356; altronate dehydratase large subunit: Reut_B5298, Reut_C6357.
4. 2-Dehydro-3-deoxy-D-gluconate <=> 2-Dehydro-3-deoxy-6-phospho-D-gluconate. ATP + 2-Dehydro-3-deoxy-D-gluconate <=> ADP + 2-Dehydro-3-deoxy-6-phospho-D-gluconate (R01541, EC 2.7.1.45). Catalysed by 2-dehydro-3-deoxygluconokinase: Reut_B4023.
5. 2-Dehydro-3-deoxy-6-phospho-D-gluconate <=> Pyruvate + D-Glyceraldehyde 3-phosphate. Reaction R05605 (Reut_B4024), as in step 4 of module M00008.

Dimethylsulfoniopropionate (DMSP) degradation, demethylation pathway, DMSP => methanethiol (module M00990, partly present):
1. S,S-Dimethyl-beta-propiothetin <=> 3-(Methylthio)propanoate. Reaction R10333. No gene is listed for this step.
2. 3-(Methylthio)propanoate <=> 3-(Methylthio)propanoyl-CoA. ATP + 3-(Methylthio)propanoate + CoA <=> AMP + Diphosphate + 3-(Methylthio)propanoyl-CoA (R10820, EC 6.2.1.44). Catalysed by 3-(methylthio)propionyl---CoA ligase: Reut_A1398, Reut_A3283, Reut_B4308, Reut_C5939, Reut_C6109, Reut_C6424.
3. 3-(Methylthio)propanoyl-CoA <=> 3-(Methylthio)acryloyl-CoA. 3-(Methylthio)propanoyl-CoA + Acceptor <=> 3-(Methylthio)acryloyl-CoA + Reduced acceptor (R11130, EC 1.3.99.41). Catalysed by 3-(methylsulfanyl)propanoyl-CoA dehydrogenase: Reut_A0446, Reut_A2140, Reut_A2548, Reut_C6368.
4. 3-(Methylthio)acryloyl-CoA <=> Methanethiol + Acetaldehyde. 3-(Methylthio)acryloyl-CoA + 2 H2O <=> Acetaldehyde + Methanethiol + CoA + CO2 (R10936, EC 4.2.1.155). Catalysed by (methylthio)acryloyl-CoA hydratase: Reut_B4798, Reut_B5283.

Further reactions:
* Acetyl-CoA <=> Malonyl-CoA. ATP + Acetyl-CoA + HCO3- <=> ADP + Orthophosphate + Malonyl-CoA (R00742, EC 6.4.1.2). Catalysed by acetyl-CoA carboxylase, biotin carboxylase subunit: Reut_A2866; acetyl-CoA carboxylase carboxyl transferase subunit alpha: Reut_A1124; acetyl-CoA carboxylase carboxyl transferase subunit beta: Reut_A2303; acetyl-CoA carboxylase biotin carboxyl carrier protein: Reut_A2865; acetyl-CoA/propionyl-CoA/long-chain acyl-CoA carboxylase, biotin carboxylase, biotin carboxyl carrier protein: Reut_A2451.
* 3-Hydroxypropionyl-CoA <=> Propenoyl-CoA. 3-Hydroxypropionyl-CoA <=> Propenoyl-CoA + H2O (R03045, EC 4.2.1.17). Catalysed by enoyl-CoA hydratase: Reut_A3010.
* Propenoyl-CoA <=> Propanoyl-CoA. Propanoyl-CoA + NADP+ <=> Propenoyl-CoA + NADPH + H+ (R00919, EC 1.3.1.-). Catalysed by acrylyl-CoA reductase (NADPH): Reut_A3034, Reut_B3877.
* Propanoyl-CoA <=> (S)-Methylmalonyl-CoA. ATP + Propanoyl-CoA + HCO3- <=> ADP + Orthophosphate + (S)-Methylmalonyl-CoA (R01859, EC 6.4.1.3). Catalysed by acetyl-CoA/propionyl-CoA/long-chain acyl-CoA carboxylase, biotin carboxylase, biotin carboxyl carrier protein: Reut_A2451.
* 3-Methylfumaryl-CoA <=> (3S)-Citramalyl-CoA. 3-Methylfumaryl-CoA + H2O <=> (3S)-Citramalyl-CoA (R09282, EC 4.2.1.153). Catalysed by 3-methylfumaryl-CoA hydratase: Reut_B3538.
* Crotonoyl-CoA <=> (S)-3-Hydroxybutanoyl-CoA. (S)-3-Hydroxybutanoyl-CoA <=> Crotonoyl-CoA + H2O (R03026, EC 4.2.1.17). Catalysed by enoyl-CoA hydratase: Reut_A3010.
* (S)-3-Hydroxybutanoyl-CoA <=> Acetoacetyl-CoA. (S)-3-Hydroxybutanoyl-CoA + NAD+ <=> Acetoacetyl-CoA + NADH + H+ (R01975, EC 1.1.1.35). Catalysed by 3-hydroxyacyl-CoA dehydrogenase: Reut_A0447, Reut_A1405, Reut_B3873, Reut_B4799.
* Acetoacetyl-CoA <=> Acetyl-CoA. 2 Acetyl-CoA <=> CoA + Acetoacetyl-CoA (R00238, EC 2.3.1.16, 2.3.1.9). Catalysed by acetyl-CoA C-acetyltransferase: Reut_A0138, Reut_A1348, Reut_A1353, Reut_B3829, Reut_B4152, Reut_B4561, Reut_B4565, Reut_B4738, Reut_B4787, Reut_C5943; acetyl-CoA acyltransferase: Reut_A0448, Reut_A1407, Reut_A1565, Reut_A1572, Reut_A1669, Reut_B3611, Reut_C6062.
* Acetoacetyl-CoA <=> (R)-3-Hydroxybutanoyl-CoA. (R)-3-Hydroxybutanoyl-CoA + NADP+ <=> Acetoacetyl-CoA + NADPH + H+ (R01977, EC 1.1.1.36). Catalysed by acetoacetyl-CoA reductase: Reut_A1349, Reut_B3865, Reut_B4127, Reut_C6018.
* (R)-3-Hydroxybutanoyl-CoA <=> Crotonoyl-CoA. (R)-3-Hydroxybutanoyl-CoA <=> Crotonoyl-CoA + H2O (R03027, EC 4.2.1.55). Catalysed by 3-hydroxybutyryl-CoA dehydratase: Reut_C6351, Reut_C6428.
* 5-Aminopentanoate <=> 5-Oxopentanoate. 5-Aminopentanoate + 2-Oxoglutarate <=> 5-Oxopentanoate + L-Glutamate (R02274, EC 2.6.1.48). Catalysed by 4-aminobutyrate aminotransferase / (S)-3-amino-2-methylpropionate transaminase / 5-aminovalerate transaminase: Reut_B5663.
* 5-Oxopentanoate <=> Glutarate. 5-Oxopentanoate + NAD+ + H2O <=> Glutarate + NADH + H+ (R02401, EC 1.2.1.20). Catalysed by succinate-semialdehyde dehydrogenase / glutarate-semialdehyde dehydrogenase: Reut_B3638, Reut_B4208, Reut_B4277, Reut_B5660, Reut_C5901, Reut_C6272.
* Glutarate + 2-Oxoglutarate <=> (S)-2-Hydroxyglutarate + Succinate. Glutarate + 2-Oxoglutarate + Oxygen <=> (S)-2-Hydroxyglutarate + Succinate + CO2 (R12216, EC 1.14.11.64). Catalysed by glutarate dioxygenase: Reut_A1662.
* Glutarate <=> Glutaryl-CoA. Glutarate + Succinyl-CoA <=> Glutaryl-CoA + Succinate (R13035, EC 2.8.3.-). Catalysed by glutaryl-CoA transferase: Reut_A0849, Reut_A1673.
* Glutaryl-CoA <=> Crotonoyl-CoA. Glutaryl-CoA + Electron-transferring flavoprotein <=> Crotonoyl-CoA + Reduced electron-transferring flavoprotein + CO2 (R02488, EC 1.3.8.6). Catalysed by glutaryl-CoA dehydrogenase: Reut_A0805.
* D-Lysine <=> 6-Amino-2-oxohexanoate (R13034). Catalysed by D-lysine oxidase: Reut_A1655.
* Delta1-Piperideine-2-carboxylate <=> L-Pipecolate. L-Pipecolate + NADP+ <=> Delta1-Piperideine-2-carboxylate + NADPH + H+ (R02203, EC 1.5.1.1). Catalysed by 1-piperideine-2-carboxylate/1-pyrroline-2-carboxylate reductase [NAD(P)H]: Reut_A3381.
* L-2-Aminoadipate 6-semialdehyde <=> L-2-Aminoadipate (R13037). Catalysed by L-aminoadipate-semialdehyde dehydrogenase: Reut_A3050.
* Acetate <=> Acetyl-CoA. ATP + Acetate + CoA <=> AMP + Diphosphate + Acetyl-CoA (R00235, EC 6.2.1.1). Catalysed by acetyl-CoA synthetase: Reut_A1097, Reut_A1821, Reut_A2229, Reut_B4371.
* 10-Formyltetrahydrofolate <=> 5,10-Methenyltetrahydrofolate. 5,10-Methenyltetrahydrofolate + H2O <=> 10-Formyltetrahydrofolate + H+ (R01655, EC 3.5.4.9). Catalysed by methylenetetrahydrofolate dehydrogenase (NADP+) / methenyltetrahydrofolate cyclohydrolase: Reut_A1299.
* 5,10-Methenyltetrahydrofolate <=> 5,10-Methylenetetrahydrofolate. 5,10-Methylenetetrahydrofolate + NADP+ <=> 5,10-Methenyltetrahydrofolate + NADPH (R01220, EC 1.5.1.5). Catalysed by methylenetetrahydrofolate dehydrogenase (NADP+) / methenyltetrahydrofolate cyclohydrolase: Reut_A1299.
* 5,10-Methylenetetrahydrofolate <=> 5-Methyltetrahydrofolate. 5-Methyltetrahydrofolate + NAD+ <=> 5,10-Methylenetetrahydrofolate + NADH + H+ (R07168, EC 1.5.1.54). Catalysed by methylenetetrahydrofolate reductase (NADH): Reut_A0215.
* Naphthalene <=> cis-1,2-Dihydronaphthalene-1,2-diol. Naphthalene + Oxygen + NADH + H+ <=> cis-1,2-Dihydronaphthalene-1,2-diol + NAD+ (R02968, EC 1.14.12.12). Catalysed by naphthalene 1,2-dioxygenase ferredoxin component: Reut_B4721.
* (2R)-3-Sulfolactate <=> 3-Sulfopyruvate. (2R)-3-Sulfolactate + NAD+ <=> 3-Sulfopyruvate + NADH + H+ (R07136, EC 1.1.1.37). Catalysed by malate dehydrogenase: Reut_A2327.
* L-Aspartate <=> 4-Phospho-L-aspartate. ATP + L-Aspartate <=> ADP + 4-Phospho-L-aspartate (R00480, EC 2.7.2.4). Catalysed by aspartate kinase: Reut_A1126.
* 4-Phospho-L-aspartate <=> L-Aspartate 4-semialdehyde. L-Aspartate 4-semialdehyde + Orthophosphate + NADP+ <=> 4-Phospho-L-aspartate + NADPH + H+ (R02291, EC 1.2.1.11). Catalysed by aspartate-semialdehyde dehydrogenase: Reut_A2310.
* 5-Carboxymethyl-2-hydroxymuconate <=> 5-Carboxy-2-oxohept-3-enedioate (R04379, EC 5.3.3.10). Catalysed by 5-carboxymethyl-2-hydroxymuconate isomerase: Reut_B4052.
* 3-Oxopropanoate <=> Acetyl-CoA. 3-Oxopropanoate + CoA + NAD+ <=> Acetyl-CoA + CO2 + NADH + H+ (R00705, EC 1.2.1.18, 1.2.1.27). Catalysed by malonate-semialdehyde dehydrogenase (acetylating) / methylmalonate-semialdehyde dehydrogenase: Reut_A0249, Reut_B4258, Reut_B5828, Reut_C5960.
* 3-Oxopropanoate <=> Acetyl-CoA. 3-Oxopropanoate + CoA + NADP+ <=> Acetyl-CoA + CO2 + NADPH + H+ (R00706, EC 1.2.1.18). Catalysed by malonate-semialdehyde dehydrogenase (acetylating) / methylmalonate-semialdehyde dehydrogenase: Reut_A0249, Reut_B4258, Reut_B5828, Reut_C5960.
* (S)-Malate <=> Pyruvate + CO2. (S)-Malate + NADP+ <=> Pyruvate + CO2 + NADPH + H+ (R00216, EC 1.1.1.40). Catalysed by malate dehydrogenase (oxaloacetate-decarboxylating)(NADP+): Reut_A2441, Reut_A2847.
* Toluene <=> Benzyl alcohol. Benzyl alcohol + 2 Oxidized ferredoxin + H2O <=> Toluene + Oxygen + 2 Reduced ferredoxin + 2 H+ (R02550, EC 1.14.13.-). Catalysed by toluene monooxygenase system protein A: Reut_B5679; toluene monooxygenase system protein B: Reut_B5678; toluene monooxygenase system ferredoxin subunit: Reut_B5677; toluene monooxygenase system protein D: Reut_B5676; toluene monooxygenase system protein E: Reut_B5675; toluene monooxygenase electron transfer component: Reut_B5674.
* Phthalate <=> cis-4,5-Dihydroxycyclohexa-1(6),2-diene-1,2-dicarboxylate. Phthalate + Oxygen + NADH + H+ <=> cis-4,5-Dihydroxycyclohexa-1(6),2-diene-1,2-dicarboxylate + NAD+ (R03630, EC 1.14.12.7). Catalysed by phthalate 4,5-dioxygenase: Reut_B4795, Reut_B5781, Reut_C6324.
* Nitrite <=> Ammonia. Ammonia + 3 NADP+ + 2 H2O <=> Nitrite + 3 NADPH + 3 H+ (R00789, EC 1.7.1.4). Catalysed by nitrite reductase [NAD(P)H] large subunit: Reut_B4862.
* Thiosulfate <=> Tetrathionate. 2 Thiosulfate + 2 Ferricytochrome c <=> Tetrathionate + 2 Ferrocytochrome c (R00029, EC 1.8.2.2). Catalysed by thiosulfate dehydrogenase: Reut_A1188.
* Thiosulfate <=> Sulfate. Thiosulfate + 5 H2O + 8 Ferricytochrome c <=> 2 Sulfate + 8 Ferrocytochrome c + 10 H+ (R10151). Catalysed by L-cysteine S-thiosulfotransferase: Reut_A3252; L-cysteine S-thiosulfotransferase: Reut_A3251; S-sulfosulfanyl-L-cysteine sulfohydrolase: Reut_A3249; sulfane dehydrogenase subunit SoxC: Reut_A3258; sulfur-oxidizing protein SoxY: Reut_A3255; sulfur-oxidizing protein SoxZ: Reut_A3254; S-disulfanyl-L-cysteine oxidoreductase SoxD: Reut_A3257.
* Anthranilate <=> Catechol. Anthranilate + Oxygen + NADH + H+ <=> Catechol + Ammonia + CO2 + NAD+ (R00823, EC 1.14.12.1). Catalysed by anthranilate 1,2-dioxygenase large subunit: Reut_B3776; anthranilate 1,2-dioxygenase small subunit: Reut_B3775.
* Anthranilate <=> Catechol. Anthranilate + Oxygen + NADPH + H+ <=> Catechol + Ammonia + CO2 + NADP+ (R00825, EC 1.14.12.1). Catalysed by anthranilate 1,2-dioxygenase large subunit: Reut_B3776; anthranilate 1,2-dioxygenase small subunit: Reut_B3775.
* Salicylate <=> 2,5-Dihydroxybenzoate. Salicylate + NADH + Oxygen + H+ <=> 2,5-Dihydroxybenzoate + NAD+ + H2O (R07709, EC 1.14.13.172). Catalysed by naphthalene 1,2-dioxygenase ferredoxin component: Reut_B4721; salicylate 5-hydroxylase large subunit: Reut_B4719; salicylate 5-hydroxylase small subunit: Reut_B4720.
* Salicylate <=> 2,5-Dihydroxybenzoate. Salicylate + NADPH + Oxygen + H+ <=> 2,5-Dihydroxybenzoate + NADP+ + H2O (R07710, EC 1.14.13.172). Catalysed by naphthalene 1,2-dioxygenase ferredoxin component: Reut_B4721; salicylate 5-hydroxylase large subunit: Reut_B4719; salicylate 5-hydroxylase small subunit: Reut_B4720.
* Hydrogen sulfide <=> Sulfur. Hydrogen sulfide + 2 Ferricytochrome c <=> Sulfur + 2 Ferrocytochrome c + 2 H+ (R09499, EC 1.8.2.3). Catalysed by sulfide dehydrogenase [flavocytochrome c] flavoprotein chain: Reut_A3261; cytochrome subunit of sulfide dehydrogenase: Reut_A3262.
* Acetaldehyde <=> Acetate. Acetaldehyde + NAD+ + H2O <=> Acetate + NADH + H+ (R00710, EC 1.2.1.3). Catalysed by aldehyde dehydrogenase (NAD+): Reut_A1826, Reut_A1842, Reut_A1903, Reut_A1905, Reut_A2614, Reut_B3858, Reut_B4159, Reut_B4750, Reut_B5279, Reut_C6374.
* Acetate <=> Acetyl-CoA. ATP + Acetate + CoA <=> ADP + Acetyl-CoA + Orthophosphate (R00229, EC 6.2.1.13). Catalysed by acetate---CoA ligase (ADP-forming): Reut_A1907, Reut_B3702, Reut_B3827, Reut_B3868, Reut_B3883, Reut_B4556, Reut_B4596, Reut_B4791, Reut_B5203.
* Acetaldehyde <=> Acetate. Acetaldehyde + NADP+ + H2O <=> Acetate + NADPH + H+ (R00711, EC 1.2.1.-). Catalysed by aldehyde dehydrogenase: Reut_B3678.
* Glycolate <=> Glyoxylate. Glycolate + NADP+ <=> Glyoxylate + NADPH + H+ (R00465, EC 1.1.1.79). Catalysed by glyoxylate/hydroxypyruvate/2-ketogluconate reductase: Reut_A2281; glyoxylate/hydroxypyruvate reductase: Reut_A0152, Reut_A0892.
* Glycolate <=> Glyoxylate. Glycolate + Oxygen <=> Glyoxylate + Hydrogen peroxide (R00475, EC 1.1.3.15). Catalysed by glycolate dehydrogenase FAD-linked subunit: Reut_A2790; glycolate dehydrogenase FAD-binding subunit: Reut_A2792; glycolate dehydrogenase iron-sulfur subunit: Reut_A2793.
* Glycolate <=> Glyoxylate. Glycolate + Acceptor <=> Glyoxylate + Reduced acceptor (R00476, EC 1.1.99.14). Catalysed by glycolate dehydrogenase FAD-linked subunit: Reut_A2790; glycolate dehydrogenase FAD-binding subunit: Reut_A2792; glycolate dehydrogenase iron-sulfur subunit: Reut_A2793.
* Succinate + 2-Hydroxy-2,4-pentadienoate <=> 2-Hydroxy-6-oxonona-2,4-diene-1,9-dioate. 2-Hydroxy-2,4-pentadienoate + Succinate <=> 2-Hydroxy-6-oxonona-2,4-diene-1,9-dioate + H2O (R02603, EC 3.7.1.14). Catalysed by 2-hydroxy-6-oxonona-2,4-dienedioate hydrolase: Reut_A0274.
* Succinate <=> Succinyl-CoA. Succinyl-CoA + Acetate <=> Acetyl-CoA + Succinate (R10343, EC 2.8.3.18). Catalysed by succinyl-CoA:acetate CoA-transferase: Reut_A1290.
* Fumarate + Acetoacetate <=> 4-Fumarylacetoacetate. Acetoacetate + Fumarate <=> 4-Fumarylacetoacetate + H2O (R01364, EC 3.7.1.2). Catalysed by fumarylacetoacetase: Reut_A1794, Reut_B3924; fumarylacetoacetate (FAA) hydrolase: Reut_A0111.
* (S)-Malate <=> Glyoxylate. (S)-Malate + CoA <=> Acetyl-CoA + H2O + Glyoxylate (R00472, EC 2.3.3.9). Catalysed by malate synthase: Reut_A1951.
* Pyruvate <=> Phosphoenolpyruvate. ATP + Pyruvate <=> ADP + Phosphoenolpyruvate (R00200, EC 2.7.1.40). Catalysed by pyruvate kinase: Reut_A0558, Reut_A3295.
* Phosphonoacetaldehyde <=> Phosphonoacetate. Phosphonoacetaldehyde + NAD+ + H2O <=> Phosphonoacetate + NADH + H+ (R04251, EC 1.2.1.-). Catalysed by phosphonoacetaldehyde dehydrogenase: Reut_B3721, Reut_B5877.
* Phosphonoacetate <=> Acetate. Phosphonoacetate + H2O <=> Acetate + Orthophosphate (R00318, EC 3.11.1.2). Catalysed by phosphonoacetate hydrolase: Reut_B3720, Reut_B5876.
* Pyruvate <=> Acetyl-CoA. Pyruvate + CoA + NAD+ <=> Acetyl-CoA + CO2 + NADH + H+ (R00209, EC 1.2.1.104). Catalysed by pyruvate dehydrogenase E1 component: Reut_A1303, Reut_B4683; dihydrolipoyl dehydrogenase: Reut_A1306, Reut_A2045, Reut_B4451; pyruvate dehydrogenase E2 component (dihydrolipoyllysine-residue acetyltransferase): Reut_A1304, Reut_B5552.
* Pyruvate + Succinate semialdehyde <=> 2,4-Dihydroxyhept-2-enedioate. Succinate semialdehyde + Pyruvate <=> 2,4-Dihydroxyhept-2-enedioate (R01647, EC 4.1.2.52). Catalysed by 4-hydroxy-2-oxoheptanedioate aldolase: Reut_B4276, Reut_C5927.
* Succinate semialdehyde <=> Succinate. Succinate semialdehyde + NAD+ + H2O <=> Succinate + NADH + H+ (R00713, EC 1.2.1.16). Catalysed by succinate-semialdehyde dehydrogenase / glutarate-semialdehyde dehydrogenase: Reut_B3638, Reut_B4208, Reut_B4277, Reut_B5660, Reut_C5901, Reut_C6272.
* Succinate semialdehyde <=> Succinate. Succinate semialdehyde + NADP+ + H2O <=> Succinate + NADPH + H+ (R00714, EC 1.2.1.16, 1.2.1.79). Catalysed by succinate-semialdehyde dehydrogenase / glutarate-semialdehyde dehydrogenase: Reut_B3638, Reut_B4208, Reut_B4277, Reut_B5660, Reut_C5901, Reut_C6272.
* (S)-3-Hydroxybutanoyl-CoA <=> Acetoacetyl-CoA. (S)-3-Hydroxybutanoyl-CoA + NADP+ <=> Acetoacetyl-CoA + NADPH + H+ (R01976, EC 1.1.1.157). Catalysed by 3-hydroxybutyryl-CoA dehydrogenase: Reut_A0255, Reut_A1010, Reut_B3956, Reut_C6280, Reut_C6369.
* 4-Methylcatechol <=> 3-Methyl-cis,cis-hexadienedioate. 4-Methylcatechol + Oxygen <=> 3-Methyl-cis,cis-hexadienedioate (R05299, EC 1.13.11.1). Catalysed by catechol 1,2-dioxygenase: Reut_A1705, Reut_B4402.
* 3-Methyl-cis,cis-hexadienedioate <=> 3-Methylmuconolactone (R09229, EC 5.5.1.1). Catalysed by muconate cycloisomerase: Reut_A1689, Reut_B4400.
* Oxaloacetate <=> Phosphoenolpyruvate. GTP + Oxaloacetate <=> GDP + Phosphoenolpyruvate + CO2 (R00431, EC 4.1.1.32). Catalysed by phosphoenolpyruvate carboxykinase (GTP): Reut_A3420.
* Oxaloacetate <=> Phosphoenolpyruvate. ITP + Oxaloacetate <=> IDP + Phosphoenolpyruvate + CO2 (R00726, EC 4.1.1.32). Catalysed by phosphoenolpyruvate carboxykinase (GTP): Reut_A3420.
* Adipyl-CoA <=> 5-Carboxy-2-pentenoyl-CoA. Adipyl-CoA + FAD <=> 5-Carboxy-2-pentenoyl-CoA + FADH2 (R06943, EC 1.3.99.-). Catalysed by acyl-CoA dehydrogenase: Reut_B3882, Reut_B5319, Reut_C6302.
* L-Glutamate <=> L-Glutamine. 2 L-Glutamate + NADP+ <=> L-Glutamine + 2-Oxoglutarate + NADPH + H+ (R00114, EC 1.4.1.13). Catalysed by glutamate synthase (NADPH) large chain: Reut_A3126; glutamate synthase (NADPH) small chain: Reut_A3125.
* L-Glutamate <=> 2-Oxoglutarate. L-Glutamate + NAD+ + H2O <=> 2-Oxoglutarate + Ammonia + NADH + H+ (R00243, EC 1.4.1.2, 1.4.1.3). Catalysed by glutamate dehydrogenase (NAD(P)+): Reut_A0456; glutamate dehydrogenase: Reut_A1288.
* 2-Oxoglutarate <=> Succinyl-CoA. 2-Oxoglutarate + CoA + NAD+ <=> Succinyl-CoA + CO2 + NADH + H+ (R08549, EC 1.2.1.105). Catalysed by 2-oxoglutarate dehydrogenase E1 component: Reut_A2047, Reut_B4481; dihydrolipoyl dehydrogenase: Reut_A1306, Reut_A2045, Reut_B4451; 2-oxoglutarate dehydrogenase E2 component (dihydrolipoamide succinyltransferase): Reut_A2046.
* L-Glutamate <=> 4-Aminobutanoate. L-Glutamate <=> 4-Aminobutanoate + CO2 (R00261, EC 4.1.1.15). Catalysed by glutamate decarboxylase: Reut_A1624.
* 4-Aminobutanoate <=> Succinate semialdehyde. 4-Aminobutanoate + 2-Oxoglutarate <=> Succinate semialdehyde + L-Glutamate (R01648, EC 2.6.1.19). Catalysed by 4-aminobutyrate aminotransferase / (S)-3-amino-2-methylpropionate transaminase / 5-aminovalerate transaminase: Reut_B5663.
* L-Glutamate <=> L-Glutamyl-tRNA(Glu). tRNA(Glu) + L-Glutamate + ATP <=> L-Glutamyl-tRNA(Glu) + Diphosphate + AMP (R05578, EC 6.1.1.17). Catalysed by glutamyl-tRNA synthetase: Reut_A2123.
* L-Glutamyl-tRNA(Glu) <=> (S)-4-Amino-5-oxopentanoate. L-Glutamyl-tRNA(Glu) + NADPH + H+ <=> (S)-4-Amino-5-oxopentanoate + tRNA(Glu) + NADP+ (R04109, EC 1.2.1.70). Catalysed by glutamyl-tRNA reductase: Reut_A3043.
* (S)-4-Amino-5-oxopentanoate <=> 5-Aminolevulinate. 5-Aminolevulinate <=> (S)-4-Amino-5-oxopentanoate (R02272, EC 5.4.3.8). Catalysed by glutamate-1-semialdehyde 2,1-aminomutase: Reut_A2625.
* 5-Aminolevulinate <=> Porphobilinogen. 2 5-Aminolevulinate <=> Porphobilinogen + 2 H2O (R00036, EC 4.2.1.24). Catalysed by porphobilinogen synthase: Reut_A3149.
* Porphobilinogen <=> Hydroxymethylbilane. 4 Porphobilinogen + H2O <=> Hydroxymethylbilane + 4 Ammonia (R00084, EC 2.5.1.61). Catalysed by hydroxymethylbilane synthase: Reut_A0700.
* Hydroxymethylbilane <=> Uroporphyrinogen III. Hydroxymethylbilane <=> Uroporphyrinogen III + H2O (R03165, EC 4.2.1.75). Catalysed by uroporphyrinogen III methyltransferase / synthase: Reut_A0701.
* Uroporphyrinogen III <=> Precorrin 2. 2 S-Adenosyl-L-methionine + Uroporphyrinogen III <=> 2 S-Adenosyl-L-homocysteine + Precorrin 2 (R03194, EC 2.1.1.107). Catalysed by uroporphyrin-III C-methyltransferase: Reut_A2691, Reut_B5019; uroporphyrinogen III methyltransferase / synthase: Reut_A0701.
* Isocitrate <=> Glyoxylate. Isocitrate <=> Succinate + Glyoxylate (R00479, EC 4.1.3.1). Catalysed by isocitrate/methylisocitrate lyase: Reut_A0384, Reut_A1961.
* 3-Phospho-D-glycerate <=> 3-Phosphonooxypyruvate. 3-Phospho-D-glycerate + NAD+ <=> 3-Phosphonooxypyruvate + NADH + H+ (R01513, EC 1.1.1.95). Catalysed by D-3-phosphoglycerate dehydrogenase / 2-oxoglutarate reductase: Reut_A3421, Reut_B4615, Reut_B4747, Reut_C5898.
* Glycerone phosphate <=> Methylglyoxal. Glycerone phosphate <=> Methylglyoxal + Orthophosphate (R01016, EC 4.2.3.3). Catalysed by methylglyoxal synthase: Reut_A2504.
* D-Ribose 5-phosphate <=> 5-Phospho-alpha-D-ribose 1-diphosphate. ATP + D-Ribose 5-phosphate <=> AMP + 5-Phospho-alpha-D-ribose 1-diphosphate (R01049, EC 2.7.6.1). Catalysed by ribose-phosphate pyrophosphokinase: Reut_A0342.
* D-Lysine <=> 6-Amino-2-oxohexanoate. D-Lysine + 2-Oxo acid <=> 6-Amino-2-oxohexanoate + D-Amino acid (R02851, EC 2.6.1.21). Catalysed by D-alanine transaminase: Reut_A2225.
* Delta1-Piperideine-2-carboxylate <=> L-Pipecolate. L-Pipecolate + NAD+ <=> Delta1-Piperideine-2-carboxylate + NADH + H+ (R02201, EC 1.5.1.1). Catalysed by 1-piperideine-2-carboxylate/1-pyrroline-2-carboxylate reductase [NAD(P)H]: Reut_A3381.
* L-Serine <=> O-Acetyl-L-serine. L-Serine + Acetyl-CoA <=> O-Acetyl-L-serine + CoA (R00586, EC 2.3.1.30). Catalysed by serine O-acetyltransferase: Reut_A1117.
* Hydrogen sulfide + O-Acetyl-L-serine <=> Acetate + L-Cysteine. O-Acetyl-L-serine + Hydrogen sulfide <=> L-Cysteine + Acetate (R00897, EC 2.5.1.47). Catalysed by cysteine synthase: Reut_A1804, Reut_A2337, Reut_B4743.
* L-Serine <=> 5,10-Methylenetetrahydromethanopterin. L-Serine + 5,6,7,8-Tetrahydromethanopterin <=> 5,10-Methylenetetrahydromethanopterin + Glycine + H2O (R09099, EC 2.1.2.1). Catalysed by glycine hydroxymethyltransferase: Reut_A0790, Reut_B4822.
* 2-Phospho-D-glycerate <=> 3-Phospho-D-glycerate (R01518, EC 5.4.2.11). Catalysed by 2,3-bisphosphoglycerate-dependent phosphoglycerate mutase: Reut_A0304; 2,3-bisphosphoglycerate-dependent phosphoglycerate mutase: Reut_A0479.
* alpha-D-Glucose 6-phosphate <=> beta-D-Fructose 6-phosphate (R02740, EC 5.3.1.9). Catalysed by glucose-6-phosphate isomerase: Reut_A1386, Reut_A1649.
* Toluate <=> cis-1,2-Dihydroxy-4-methylcyclohexa-3,5-diene-1-carboxylate. Toluate + Oxygen + NADPH + H+ <=> cis-1,2-Dihydroxy-4-methylcyclohexa-3,5-diene-1-carboxylate + NADP+ (R05291, EC 1.14.12.-). Catalysed by benzoate/toluate 1,2-dioxygenase subunit alpha: Reut_B4403; benzoate/toluate 1,2-dioxygenase subunit beta: Reut_B4404; benzoate/toluate 1,2-dioxygenase reductase component: Reut_B4405.
* cis-1,2-Dihydroxy-4-methylcyclohexa-3,5-diene-1-carboxylate <=> 4-Methylcatechol. cis-1,2-Dihydroxy-4-methylcyclohexa-3,5-diene-1-carboxylate + NADP+ <=> 4-Methylcatechol + CO2 + NADPH + H+ (R05293, EC 1.3.1.67). Catalysed by dihydroxycyclohexadiene carboxylate dehydrogenase: Reut_B4406.
* Homogentisate <=> 4-Maleylacetoacetate. Homogentisate + Oxygen <=> 4-Maleylacetoacetate (R02519, EC 1.13.11.5). Catalysed by homogentisate 1,2-dioxygenase: Reut_B3923.
* 4-Maleylacetoacetate <=> 4-Fumarylacetoacetate (R03181, EC 5.2.1.2). Catalysed by maleylacetoacetate isomerase: Reut_A0333, Reut_B5804, Reut_B5862.
* Benzene-1,2,4-triol <=> 2-Maleylacetate. Benzene-1,2,4-triol + Oxygen <=> 2-Maleylacetate (R03891, EC 1.13.11.37). Catalysed by hydroxyquinol 1,2-dioxygenase: Reut_A1587, Reut_B4137.
* Benzene-1,2,4-triol <=> 3-Hydroxy-cis,cis-muconate. Benzene-1,2,4-triol + Oxygen <=> 3-Hydroxy-cis,cis-muconate (R04061, EC 1.13.11.37). Catalysed by hydroxyquinol 1,2-dioxygenase: Reut_A1587, Reut_B4137.
* 2,5-Dihydroxybenzoate <=> Maleylpyruvate. 2,5-Dihydroxybenzoate + Oxygen <=> Maleylpyruvate (R02656, EC 1.13.11.4). Catalysed by gentisate 1,2-dioxygenase: Reut_B5802, Reut_B5864.
* 3-Fumarylpyruvate <=> Fumarate + Pyruvate. 3-Fumarylpyruvate + H2O <=> Fumarate + Pyruvate (R01085, EC 3.7.1.20). Catalysed by fumarylpyruvate hydrolase: Reut_A0332, Reut_B5803, Reut_B5863.
* 4-Hydroxybenzoate <=> Phenol. 4-Hydroxybenzoate <=> Phenol + CO2 (R01238, EC 4.1.1.61). Catalysed by flavin prenyltransferase: Reut_A3048.
* 3,4-Dihydroxybenzoate <=> 3-Carboxy-cis,cis-muconate. 3,4-Dihydroxybenzoate + Oxygen <=> 3-Carboxy-cis,cis-muconate (R01631, EC 1.13.11.3). Catalysed by protocatechuate 3,4-dioxygenase, alpha subunit: Reut_B5024; protocatechuate 3,4-dioxygenase, beta subunit: Reut_B5025.
* Formate <=> CO2. Formate + NAD+ <=> H+ + CO2 + NADH (R00519, EC 1.17.1.9). Catalysed by formate dehydrogenase major subunit: Reut_A0619, Reut_A0682, Reut_B4651; formate dehydrogenase iron-sulfur subunit: Reut_A0618, Reut_A0683; formate dehydrogenase subunit delta: Reut_A0621; formate dehydrogenase subunit gamma: Reut_A0617, Reut_A0685; formate dehydrogenase beta subunit: Reut_B4652.
* 4-Hydroxybenzoate <=> 3,4-Dihydroxybenzoate. 4-Hydroxybenzoate + Oxygen + NADPH + H+ <=> 3,4-Dihydroxybenzoate + NADP+ + H2O (R01298, EC 1.14.13.2). Catalysed by p-hydroxybenzoate 3-monooxygenase: Reut_B4006, Reut_B5020.
* Benzoyl-CoA <=> 2,3-Epoxy-2,3-dihydrobenzoyl-CoA. Benzoyl-CoA + NADPH + H+ + Oxygen <=> 2,3-Epoxy-2,3-dihydrobenzoyl-CoA + NADP+ + H2O (R09555, EC 1.14.13.208). Catalysed by benzoyl-CoA 2,3-epoxidase subunit A: Reut_A1323; benzoyl-CoA 2,3-epoxidase subunit B: Reut_A1324.
* 4-Hydroxybenzoate <=> 4-Hydroxybenzoyl-CoA. 4-Hydroxybenzoyl-CoA + H2O <=> 4-Hydroxybenzoate + CoA (R01301, EC 3.1.2.23). Catalysed by 4-hydroxybenzoyl-CoA thioesterase: Reut_A2179.
* Benzoate <=> Benzoyl-CoA. ATP + Benzoate + CoA <=> AMP + Diphosphate + Benzoyl-CoA (R01422, EC 6.2.1.25). Catalysed by benzoate-CoA ligase: Reut_A1327.
